One subsystem of 35790.36 (emmamglass/PATHGENN), a genome-scale metabolic model of Rickettsia japonica: 5 reactions and 6 genes.
The model file names no subsystems; reactions are grouped by the subsystem or pathway that their identifiers have in BiGG, VMH, KEGG or MetaCyc, so a group may be only a fragment of its pathway.
Gene identifiers with a prefix, such as spsw:Sps_00239, appear to be sequence matches in KEGG and can belong to other species.

1. Pimelyl-[Acyl-Carrier Protein] Methyl Ester Hydrolase, EC 3.1.1.85
   O-[S-(6-methoxycarbonylhexanoyl)pantetheine-4'-phosphoryl]-L-serine(1-) residue + H2O <-> 7-Hydroxy-7-oxoheptanoyl-[acyl-carrier protein] + Methanol  (cytosol)
   Genes: spsw:Sps_00239

2. Biotin:CoA ligase (AMP-forming), EC 6.2.1.11, 6.3.4.10, 6.3.4.11
   BIOT + ATP -> Biotinyl-5-AMP + PPi  (cytosol)
   Genes: rja:RJP_0524 or wci:WS105_0555

3. Biotinyl-5'-AMP:apo-[carboxylase] ligase (AMP-forming), EC 6.3.4.10, 6.3.4.11, 6.3.4.15
   Apo-[carboxylase] + Biotinyl-5-AMP <-> Holo-[carboxylase] + AMP + 2 H+  (cytosol)
   Genes: rja:RJP_0524 or wci:WS105_0555

4. S-Adenosyl-L-Methionine:Malonyl-Coa O-Methyltransferase, EC 2.1.1.197
   Malonyl-CoA + S-Adenosyl-L-methionine <-> Malonyl-CoA methyl ester + S-Adenosyl-homocysteine  (cytosol)
   Genes: tci:A7K98_06405 or ksd:KS2013_460

5. 7,8-Diaminononanoate:carbon-dioxide cyclo-ligase, EC 6.3.3.3
   7-8-Diaminononanoate + ATP + CO2 -> Dethiobiotin + ADP + Phosphate + 3 H+  (cytosol)
   Genes: sgl:SG1466

Genes: spsw:Sps_00239, rja:RJP_0524, wci:WS105_0555, tci:A7K98_06405, ksd:KS2013_460, sgl:SG1466

Subsystem: Biotin metabolism